AGORA2 Enterococcus faecalis T3: Pyrimidine synthesis
Organism: Enterococcus faecalis T3
22 reactions and 18 genes.

1. Carbamoyl-Phosphate Synthase (Glutamine-Hydrolysing) (CBPS), EC 6.3.5.5
   2 ATP + L-glutamine + H2O + Bicarbonate -> 2 ADP + Carbamoyl phosphate + L-glutamate + 2 H+ + phosphate  (cytosol)
   Genes: 565638.4.2025_1.peg or 565638.4.2026_4.peg
   Rhea 18636; KEGG R00575; MetaNetX MNXR96485

2. aspartate carbamoyltransferase (ASPCT), EC 2.1.3.2
   L-aspartate + Carbamoyl phosphate -> N-Carbamoyl-L-aspartate + H+ + phosphate  (cytosol)
   Genes: 565638.4.2028_5.peg
   Rhea 20016; KEGG R01397; MetaNetX MNXR96080

3. Dihydroorotase (DHORTS), EC 3.5.2.3
   (S)-dihydroorotate + H2O <-> N-Carbamoyl-L-aspartate + H+  (cytosol)
   Genes: 565638.4.2027_6.peg
   Rhea 24299; KEGG R01993; MetaNetX MNXR97428

4. CTP Synthase (Glutamine) (CTPS2), EC 6.3.4.2
   ATP + L-glutamine + H2O + UTP -> ADP + CTP + L-glutamate + 2 H+ + phosphate  (cytosol)
   Genes: 565638.4.1536_19.peg
   Rhea 26429; KEGG R00573; MetaNetX MNXR96945

5. Fumarate dependent DHORD (DHORDfum), EC 1.3.98.1
   (S)-dihydroorotate + Fumarate -> Orotate + Succinate  (cytosol)
   Genes: 565638.4.1242_8.peg or 565638.4.363_9.peg

6. Orotidine-5-phosphate pyrophosphate phosphoribosyltransferase (OROTPT), EC 2.4.2.10
   Orotate + 5-Phospho-alpha-D-ribose 1-diphosphate -> Orotidine 5-phosphate + Diphosphate  (cytosol)
   Genes: 565638.4.2021_13.peg
   MetaNetX MNXR69599

7. Orotidine-5-Phosphate Decarboxylase (OMPDC), EC 4.1.1.23
   H+ + Orotidine 5-phosphate -> CO2 + UMP  (cytosol)
   Genes: 565638.4.2022_14.peg
   Rhea 11599; KEGG R00965; MetaNetX MNXR102190

8. Uridine Kinase (ATP:Uridine) (URIK1), EC 2.7.1.213, 2.7.1.48
   ATP + Uridine -> ADP + H+ + UMP  (cytosol)
   Genes: EFCG_RS09135 or WP_002355702.1
   KEGG R00964; MetaNetX MNXR105162

9. cytidine kinase (dCTP:Cytidine) (URIK10), EC 2.7.1.48
   Cytidine + dCTP -> CMP + dCDP + H+  (cytosol)
   Genes: EFCG_RS09135
   MetaNetX MNXR73903

10. cytidine kinase (dUTP:Cytidine) (URIK11), EC 2.7.1.48
   Cytidine + dUTP -> CMP + dUDP + H+  (cytosol)
   Genes: EFCG_RS09135
   MetaNetX MNXR73904

11. cytidine kinase (dATP:Cytidine) (URIK12), EC 2.7.1.48
   Cytidine + dATP -> CMP + dADP + H+  (cytosol)
   Genes: EFCG_RS09135
   MetaNetX MNXR59265

12. cytidine kinase (dGTP:Cytidine) (URIK13), EC 2.7.1.48
   Cytidine + dGTP -> CMP + dGDP + H+  (cytosol)
   Genes: EFCG_RS09135
   MetaNetX MNXR73843

13. cytidine kinase (dTTP:Cytidine) (URIK14), EC 2.7.1.48
   Cytidine + dTTP -> CMP + dTDP + H+  (cytosol)
   Genes: EFCG_RS09135
   MetaNetX MNXR73844

14. uridine kinase (GTP:Uridine) (URIK2), EC 2.7.1.48
   GTP + Uridine -> GDP + H+ + UMP  (cytosol)
   Genes: EFCG_RS09135 or WP_002355702.1
   KEGG R00968; MetaNetX MNXR105163

15. uridine kinase (ITP:Uridine) (URIK3), EC 2.7.1.48
   ITP(3-) + Uridine -> H+ + IDP(3-) + UMP  (cytosol)
   Genes: EFCG_RS09135 or WP_002355702.1
   KEGG R00970; MetaNetX MNXR105164

16. uridine kinase (UTP:Uridine) (URIK4), EC 2.7.1.48
   Uridine + UTP -> H+ + UDP + UMP  (cytosol)
   Genes: EFCG_RS09135
   MetaNetX MNXR73712

17. uridine kinase (dCTP:Uridine) (URIK5), EC 2.7.1.48
   dCTP + Uridine -> dCDP + H+ + UMP  (cytosol)
   Genes: EFCG_RS09135
   MetaNetX MNXR73895

18. uridine kinase (dUTP:Uridine) (URIK6), EC 2.7.1.48
   dUTP + Uridine -> dUDP + H+ + UMP  (cytosol)
   Genes: EFCG_RS09135
   MetaNetX MNXR73896

19. uridine kinase (dATP:Uridine) (URIK7), EC 2.7.1.48
   dATP + Uridine -> dADP + H+ + UMP  (cytosol)
   Genes: EFCG_RS09135
   MetaNetX MNXR59266

20. uridine kinase (dGTP:Uridine) (URIK8), EC 2.7.1.48
   dGTP + Uridine -> dGDP + H+ + UMP  (cytosol)
   Genes: EFCG_RS09135
   MetaNetX MNXR73814

21. uridine kinase (dTTP:Uridine) (URIK9), EC 2.7.1.48
   dTTP + Uridine -> dTDP + H+ + UMP  (cytosol)
   Genes: EFCG_RS09135
   MetaNetX MNXR73845

22. yUMP synthetase (YUMPS), EC 4.2.1.70
   alpha-D-Ribose 5-phosphate + uracil <-> H2O + Pseudouridine 5-phosphate  (cytosol)
   Genes: ((EFCG_RS06820 or EFCG_RS11390) and EFCG_RS12700) or (EFCG_RS08410 and unknown gene and EFCG_RS14510 and unknown gene and (WP_002357624.1 or EFCG_RS13610) and unknown gene)
   MetaNetX MNXR70083